# Triacylglycerol Degradation TG(22:0/22:1(13Z)/20:0) (SMP0014048, PW014912)

Organism: Arabidopsis thaliana
Category: Metabolic

## Description
In higher plants, the primary seed storage reserve is triacylglycerol rather than carbohydrates. Thus, triacylglycerol degradation is an important pathway from which plants obtain energy for growth. First, triacylglycerol lipase, an enzyme localized to the oil body (storage vacuole) membrane, catalyzes the conversion of a triglyceride into a 1,2-diglyceride. Second, the predicted enzyme diglyceride lipase (coloured orange in the image) is theorized to catalyze the conversion of a 1,2-diglyceride iinto a 2-acylglycerol. Third, a 2-acylglycerol is spontaneously converted into a 1-monoglyceride. Fourth, acylhydrolase catalyzes the conversion of a 1-monoglyceride into glycerol. Fifth, glycerol kinase catalyzes the conversion of glycerol into glycerol 3-phosphate. Sixth, glycerol-3-phosphate dehydrogenase (coloured dark green in the image), localized to the mitochondrial inner membrane, catalyzes the conversion of glycerol 3-phosphate into glycerone phosphate.

## Reactions
1. Water + TG(22:0/22:1(13Z)/20:0) => Arachidic acid + Hydrogen Ion + DG(22:0/22:1(13Z)/0:0); catalyst: triacylglycerol lipase (SDP1); EC 3.1.1.3
2. Water + DG(22:0/22:1(13Z)/0:0) => MG(0:0/22:1(13Z)/0:0) + Hydrogen Ion + Behenic acid; catalyst: diglyceride lipase (?); EC 3.1.1.34/3.1.1.79
3. MG(0:0/22:1(13Z)/0:0) => MG(22:1(13Z)/0:0/0:0); spontaneous
4. Water + MG(22:1(13Z)/0:0/0:0) => Glycerol + Hydrogen Ion + Erucic acid; catalyst: acylhydrolase (DSEL); EC 3.1.1.23
5. Glycerol + Adenosine triphosphate <=> Adenosine diphosphate + Hydrogen Ion + Glycerol 3-phosphate; catalyst: glycerol kinase (NHO1); EC 2.7.1.30
6. Transport: Glycerol 3-phosphate [Cytosol] => Glycerol 3-phosphate [Mitochondrial Inner Membrane]; transporter: glycerol 3-phosphate transporter (?)
7. Glycerol 3-phosphate + an electron-transfer quinone => Glycerone phosphate + electron-transfer quinol; catalyst: glycerol-3-phosphate dehydrogenase (SDP6); EC 1.1.5.3

## Linked pathways
diacylglycerol and triacylglycerol biosynthesis via TG(22:0/22:1(13Z)/20:0)

## Proteins
glycerol kinase (NHO1, Q9M8L4); acylhydrolase (DSEL, O49523); glycerol 3-phosphate transporter (?, Z0Z000); glycerol-3-phosphate dehydrogenase (SDP6, Q9SS48); diglyceride lipase (?, Z0Z000); triacylglycerol lipase (SDP1, Q9LZA6)

## Metabolites
Adenosine diphosphate; Adenosine triphosphate; Arachidic acid; Behenic acid; DG(22:0/22:1(13Z)/0:0); Erucic acid; Glycerol; Glycerol 3-phosphate; Glycerone phosphate; Hydrogen Ion; MG(0:0/22:1(13Z)/0:0); MG(22:1(13Z)/0:0/0:0); TG(22:0/22:1(13Z)/20:0); Water; an electron-transfer quinone; electron-transfer quinol

## References
PMID 22303259, PMID 21477884, PMID 14756771, PMID 12586344